E. coli iJR904 (bioasp/meneco-pp): Murein Biosynthesis
Organism: an organism or community that the file does not name
11 reactions.
The model file names no subsystems; reactions are grouped by the subsystem or pathway that their identifiers have in BiGG, VMH, KEGG or MetaCyc, so a group may be only a fragment of its pathway.

- 2 Undecaprenyl-diphospho-N-acetylmuramoyl-(N-acetylglucosamine)-L-ala-D-glu-meso-2,6-diaminopimeloyl-D-ala-D-ala [cytosol] -> 2 H+ [cytosol] + 2 Undecaprenyl diphosphate [cytosol] + Two linked disacharide pentapeptide murein units (uncrosslinked, middle of chain) [periplasm]. Murein polymerizing transglycosylase, no gene assigned.
- Two linked disacharide pentapeptide murein units (uncrosslinked, middle of chain) -> Two disacharide linked murein units, pentapeptide crosslinked tetrapeptide (A2pm->D-ala) (middle of chain) + ala-D in the periplasm. Murein crosslinking transpeptidase 1A:(A2pm->D-ala) (periplasm), no gene assigned.
- H2O + Two disacharide linked murein units, pentapeptide crosslinked tetrapeptide (A2pm->D-ala) (middle of chain) -> Two disacharide linked murein units, tetrapeptide corsslinked tetrapeptide (A2pm->D-ala) (middle of chain) + ala-D in the periplasm. Murein D,D-carboxypeptidase (murein5px4p) (periplasm) (EC 3.4.16.4), no gene assigned.
- H2O + Two disacharide linked murein units, pentapeptide crosslinked tetrapeptide (A2pm->D-ala) (middle of chain) -> D-Alanyl-D-alanine + Two disacharide linked murein units, tripeptide crosslinked tetrapeptide (A2pm->D-ala) (middle of chain) in the periplasm. Murein L,D-carboxypeptidase (murein5px4p) (periplasm) (EC 3.4.17.13), no gene assigned.
- H2O + Two linked disacharide pentapeptide murein units (uncrosslinked, middle of chain) -> Two linked disacharide pentapeptide and tetrapeptide murein units (uncrosslinked, middle of chain) + ala-D in the periplasm. Murein D,D-carboxypeptidase (murein5p5p) (periplasm) (EC 3.4.16.4), no gene assigned.
- H2O + Two linked disacharide pentapeptide and tetrapeptide murein units (uncrosslinked, middle of chain) -> Two linked disacharide tetrapeptide murein units (uncrosslinked, middle of chain) + ala-D in the periplasm. Murein D,D-carboxypeptidase (murein5p4p) (periplasm) (EC 3.4.16.4), no gene assigned.
- H2O + Two linked disacharide tetrapeptide murein units (uncrosslinked, middle of chain) -> Two linked disacharide tetrapeptide and tripeptide murein units (uncrosslinked, middle of chain) + ala-D in the periplasm. Murein L,D-carboxypeptidase (murein4p4p) (periplasm) (EC 3.4.17.13), no gene assigned.
- H2O + Two linked disacharide pentapeptide murein units (uncrosslinked, middle of chain) -> D-Alanyl-D-alanine + Two linked disacharide pentapeptide and tripeptide murein units (uncrosslinked, middle of chain) in the periplasm. Murein L,D-carboxypeptidase (murein5p5p) (periplasm) (EC 3.4.17.13), no gene assigned.
- H2O + Two linked disacharide pentapeptide and tripeptide murein units (uncrosslinked, middle of chain) -> Two linked disacharide tetrapeptide and tripeptide murein units (uncrosslinked, middle of chain) + ala-D in the periplasm. Murein D,D-carboxypeptidase (murein5p3p) (periplasm) (EC 3.4.16.4), no gene assigned.
- Undecaprenyl-diphospho-N-acetylmuramoyl-(N-acetylglucosamine)-L-ala-D-glu-meso-2,6-diaminopimeloyl-D-ala-D-ala [cytosol] + Two linked disacharide pentapeptide murein units (uncrosslinked, middle of chain) [periplasm] -> Three linked disacharide pentapeptide murein units (uncrosslinked, middle of chain) [periplasm] + H+ [cytosol] + Undecaprenyl diphosphate [cytosol]. Murein polymerizing transglycosylase 2 (three linked units), no gene assigned.
- Three linked disacharide pentapeptide murein units (uncrosslinked, middle of chain) -> Three disacharide linked murein units (pentapeptide crosslinked tetrapeptide (A2pm->D-ala) tetrapeptide corsslinked tetrapeptide (A2pm->D-ala)) (middle of chain) + 2 ala-D in the periplasm. Murein crosslinking transpeptidase 1A:(A2pm->D-ala) (periplasm), no gene assigned.